A KEGG organism pathway
Organism: Celeribacter ethanolicus (Prokaryotes > Bacteria > Alphaproteobacteria > Celeribacter) (part 2 of 8)
Derived from the reference map by orthology, which does not show that the pathway is active here.

Reaction sequence 8
Step 8: 3-Phospho-D-glycerate <=> 2-Phospho-D-glycerate. 2-Phospho-D-glycerate <=> 3-Phospho-D-glycerate (R01518, EC 5.4.2.12). Catalysed by 2,3-bisphosphoglycerate-independent phosphoglycerate mutase: CEW89_13655.
Step 9: 2-Phospho-D-glycerate <=> Phosphoenolpyruvate. 2-Phospho-D-glycerate <=> Phosphoenolpyruvate + H2O (R00658, EC 4.2.1.11). Catalysed by enolase 1/2/3: CEW89_06225.
Step 10: Phosphoenolpyruvate <=> Pyruvate. ATP + Pyruvate <=> ADP + Phosphoenolpyruvate (R00200, EC 2.7.1.40). Catalysed by pyruvate kinase: CEW89_01570, pyk (CEW89_10875).

Reaction sequence 9
Step 1: L-Aspartate <=> 4-Phospho-L-aspartate. ATP + L-Aspartate <=> ADP + 4-Phospho-L-aspartate (R00480, EC 2.7.2.4). Catalysed by aspartate kinase: CEW89_17775.
Step 2: 4-Phospho-L-aspartate <=> L-Aspartate 4-semialdehyde. L-Aspartate 4-semialdehyde + Orthophosphate + NADP+ <=> 4-Phospho-L-aspartate + NADPH + H+ (R02291, EC 1.2.1.11). Catalysed by aspartate-semialdehyde dehydrogenase: CEW89_14290.
Step 3: L-Aspartate 4-semialdehyde <=> (2S,4S)-4-Hydroxy-2,3,4,5-tetrahydrodipicolinate. L-Aspartate 4-semialdehyde + Pyruvate <=> (2S,4S)-4-Hydroxy-2,3,4,5-tetrahydrodipicolinate + H2O (R10147, EC 4.3.3.7). Catalysed by 4-hydroxy-tetrahydrodipicolinate synthase: CEW89_14560.
Step 4: (2S,4S)-4-Hydroxy-2,3,4,5-tetrahydrodipicolinate <=> 2,3,4,5-Tetrahydrodipicolinate. 2,3,4,5-Tetrahydrodipicolinate + NAD+ + H2O <=> (2S,4S)-4-Hydroxy-2,3,4,5-tetrahydrodipicolinate + NADH + H+ (R04198, EC 1.17.1.8). Catalysed by 4-hydroxy-tetrahydrodipicolinate reductase: CEW89_11740. Alternatively: 2,3,4,5-Tetrahydrodipicolinate + NADP+ + H2O <=> (2S,4S)-4-Hydroxy-2,3,4,5-tetrahydrodipicolinate + NADPH + H+ (R04199, EC 1.17.1.8). Catalysed by 4-hydroxy-tetrahydrodipicolinate reductase: CEW89_11740.
Step 5: 2,3,4,5-Tetrahydrodipicolinate <=> N-Succinyl-2-L-amino-6-oxoheptanedioate. Succinyl-CoA + 2,3,4,5-Tetrahydrodipicolinate + H2O <=> CoA + N-Succinyl-2-L-amino-6-oxoheptanedioate (R04365, EC 2.3.1.117). Catalysed by 2,3,4,5-tetrahydropyridine-2,6-dicarboxylate N-succinyltransferase: dapD (CEW89_13580).
Step 6: N-Succinyl-2-L-amino-6-oxoheptanedioate <=> N-Succinyl-LL-2,6-diaminoheptanedioate. N-Succinyl-LL-2,6-diaminoheptanedioate + 2-Oxoglutarate <=> N-Succinyl-2-L-amino-6-oxoheptanedioate + L-Glutamate (R04475, EC 2.6.1.17). Catalysed by acetylornithine/N-succinyldiaminopimelate aminotransferase: CEW89_18285.
Step 7: N-Succinyl-LL-2,6-diaminoheptanedioate <=> LL-2,6-Diaminoheptanedioate. N-Succinyl-LL-2,6-diaminoheptanedioate + H2O <=> Succinate + LL-2,6-Diaminoheptanedioate (R02734, EC 3.5.1.18). Catalysed by succinyl-diaminopimelate desuccinylase: CEW89_13615.
Step 8: LL-2,6-Diaminoheptanedioate <=> meso-2,6-Diaminoheptanedioate (R02735, EC 5.1.1.7). Catalysed by diaminopimelate epimerase: CEW89_12385.
Step 9: meso-2,6-Diaminoheptanedioate <=> L-Lysine. meso-2,6-Diaminoheptanedioate <=> L-Lysine + CO2 (R00451, EC 4.1.1.20). Catalysed by diaminopimelate decarboxylase: lysA (CEW89_10965).

Reaction sequence 10
Step 1: Cob(II)yrinate a,c diamide <=> Adenosyl cobyrinate a,c diamide. 2 ATP + 2 Cob(II)yrinate a,c diamide + [Reduced NADPH---hemoprotein reductase] <=> 2 Triphosphate + 2 Adenosyl cobyrinate a,c diamide + [Oxidized NADPH---hemoprotein reductase] (R12184, EC 2.5.1.17). Catalysed by cob(I)alamin adenosyltransferase: CEW89_14925; cob(I)alamin adenosyltransferase: cobO (CEW89_14595).
Step 2: Adenosyl cobyrinate a,c diamide <=> Adenosyl cobyrinate hexaamide. Adenosyl cobyrinate a,c diamide + 4 L-Glutamine + 4 ATP + 4 H2O <=> Adenosyl cobyrinate hexaamide + 4 L-Glutamate + 4 Orthophosphate + 4 ADP (R05225, EC 6.3.5.10). Catalysed by adenosylcobyric acid synthase: CEW89_08315.
Step 3: Adenosyl cobyrinate hexaamide <=> Adenosyl cobinamide. ATP + Adenosyl cobyrinate hexaamide + (R)-1-Aminopropan-2-ol <=> ADP + Orthophosphate + Adenosyl cobinamide (R07302, EC 6.3.1.10). Catalysed by adenosylcobinamide-phosphate synthase: CEW89_14660.
Step 4: Adenosyl cobinamide <=> Adenosyl cobinamide phosphate. Adenosyl cobinamide + ATP <=> Adenosyl cobinamide phosphate + ADP (R05221, EC 2.7.1.156). Catalysed by adenosylcobinamide kinase / adenosylcobinamide-phosphate guanylyltransferase: CEW89_09890. Alternatively: Adenosyl cobinamide + GTP <=> Adenosyl cobinamide phosphate + GDP (R06558, EC 2.7.1.156). Catalysed by adenosylcobinamide kinase / adenosylcobinamide-phosphate guanylyltransferase: CEW89_09890.
Alternative to steps 3-4: Adenosyl cobyrinate hexaamide <=> Adenosyl cobinamide phosphate. Adenosyl cobyrinate hexaamide + D-1-Aminopropan-2-ol O-phosphate + ATP <=> Adenosyl cobinamide phosphate + ADP + Orthophosphate (R06529, EC 6.3.1.10). Catalysed by adenosylcobinamide-phosphate synthase: CEW89_14660.
Step 5: Adenosyl cobinamide phosphate <=> Adenosine-GDP-cobinamide. Adenosyl cobinamide phosphate + GTP <=> Adenosine-GDP-cobinamide + Diphosphate (R05222, EC 2.7.7.62). Catalysed by adenosylcobinamide kinase / adenosylcobinamide-phosphate guanylyltransferase: CEW89_09890.
Step 6: New starting compound: Dimethylbenzimidazole <=> N1-(5-Phospho-alpha-D-ribosyl)-5,6-dimethylbenzimidazole. Nicotinate D-ribonucleotide + Dimethylbenzimidazole <=> Nicotinate + N1-(5-Phospho-alpha-D-ribosyl)-5,6-dimethylbenzimidazole + H+ (R04148, EC 2.4.2.21). Catalysed by nicotinate-nucleotide--dimethylbenzimidazole phosphoribosyltransferase: cobT (CEW89_19675).
Step 7: N1-(5-Phospho-alpha-D-ribosyl)-5,6-dimethylbenzimidazole <=> alpha-Ribazole. N1-(5-Phospho-alpha-D-ribosyl)-5,6-dimethylbenzimidazole + H2O <=> alpha-Ribazole + Orthophosphate (R04594, EC 3.1.3.73). Catalysed by alpha-ribazole phosphatase: CEW89_09895.
Step 8: Adenosine-GDP-cobinamide + alpha-Ribazole <=> Cobamide coenzyme. Cobamide coenzyme + GMP <=> Adenosine-GDP-cobinamide + alpha-Ribazole (R05223, EC 2.7.8.26). Catalysed by adenosylcobinamide-GDP ribazoletransferase: cobS (CEW89_19670).

Reaction sequence 11
Step 1: ADP <=> dADP. dADP + Thioredoxin disulfide + H2O <=> Thioredoxin + ADP (R02017, EC 1.17.4.1). Catalysed by ribonucleoside-diphosphate reductase alpha chain: CEW89_01290, CEW89_09725, CEW89_12565; ribonucleoside-diphosphate reductase beta chain: nrdF (CEW89_12560).
Step 2: dADP <=> dATP. ATP + dADP <=> ADP + dATP (R01137, EC 2.7.4.6). Catalysed by nucleoside-diphosphate kinase: CEW89_02860.
Step 3: New starting compound: GDP <=> dGDP. dGDP + Thioredoxin disulfide + H2O <=> GDP + Thioredoxin (R02019, EC 1.17.4.1). Catalysed by ribonucleoside-diphosphate reductase alpha chain: CEW89_01290, CEW89_09725, CEW89_12565; ribonucleoside-diphosphate reductase beta chain: nrdF.
Step 4: dGDP <=> dGTP. ATP + dGDP <=> ADP + dGTP (R01857, EC 2.7.4.6). Catalysed by nucleoside-diphosphate kinase: CEW89_02860.
Step 5: New starting compound: CDP <=> dCDP. dCDP + Thioredoxin disulfide + H2O <=> Thioredoxin + CDP (R02024, EC 1.17.4.1). Catalysed by ribonucleoside-diphosphate reductase alpha chain: CEW89_01290, CEW89_09725, CEW89_12565; ribonucleoside-diphosphate reductase beta chain: nrdF.
Step 6: dCDP <=> dCTP. ATP + dCDP <=> ADP + dCTP (R02326, EC 2.7.4.6). Catalysed by nucleoside-diphosphate kinase: CEW89_02860.
Step 7: New starting compound: UDP <=> dUDP. dUDP + Thioredoxin disulfide + H2O <=> Thioredoxin + UDP (R02018, EC 1.17.4.1). Catalysed by ribonucleoside-diphosphate reductase alpha chain: CEW89_01290, CEW89_09725, CEW89_12565; ribonucleoside-diphosphate reductase beta chain: nrdF.
Step 8: dUDP <=> dUTP. ATP + dUDP <=> ADP + dUTP (R02331, EC 2.7.4.6). Catalysed by nucleoside-diphosphate kinase: CEW89_02860.

Reaction sequence 12
Step 1: Oxaloacetate <=> Phosphoenolpyruvate. ATP + Oxaloacetate <=> ADP + Phosphoenolpyruvate + CO2 (R00341, EC 4.1.1.49). Catalysed by phosphoenolpyruvate carboxykinase (ATP): CEW89_14865.
Step 2: Phosphoenolpyruvate <=> 2-Phospho-D-glycerate. Reaction R00658 (CEW89_06225), as in step 9 of reaction sequence 8.
Step 3: 2-Phospho-D-glycerate <=> 3-Phospho-D-glycerate. Reaction R01518 (CEW89_13655), as in step 8 of reaction sequence 8.
Step 4: 3-Phospho-D-glycerate <=> 3-Phospho-D-glyceroyl phosphate. Reaction R01512 (pgk), as in step 7 of reaction sequence 8.
Step 5: 3-Phospho-D-glyceroyl phosphate <=> D-Glyceraldehyde 3-phosphate. Reaction R01061 (gap), as in step 6 of reaction sequence 8.
Step 6: D-Glyceraldehyde 3-phosphate <=> Glycerone phosphate. Reaction R01015 (CEW89_01540), as in step 5 of reaction sequence 8.
Step 7: Glycerone phosphate + D-Glyceraldehyde 3-phosphate <=> D-Fructose 1,6-bisphosphate. Reaction R01068 (CEW89_06290), as in step 4 of reaction sequence 8.
Step 8: D-Fructose 1,6-bisphosphate <=> D-Fructose 6-phosphate. D-Fructose 1,6-bisphosphate + H2O <=> D-Fructose 6-phosphate + Orthophosphate (R00762, EC 3.1.3.11). Catalysed by fructose-1,6-bisphosphatase II / sedoheptulose-1,7-bisphosphatase: glpX (CEW89_19425).

Reaction sequence 13
Step 1: Benzoate <=> (1R,6S)-1,6-Dihydroxycyclohexa-2,4-diene-1-carboxylate. Benzoate + NADH + H+ + Oxygen <=> (1R,6S)-1,6-Dihydroxycyclohexa-2,4-diene-1-carboxylate + NAD+ (R05621, EC 1.14.12.10). Catalysed by benzoate/toluate 1,2-dioxygenase subunit alpha: CEW89_02905; benzoate/toluate 1,2-dioxygenase subunit beta: benB (CEW89_02910); benzoate/toluate 1,2-dioxygenase reductase component: CEW89_02915.
Step 2: (1R,6S)-1,6-Dihydroxycyclohexa-2,4-diene-1-carboxylate <=> Catechol. (1R,6S)-1,6-Dihydroxycyclohexa-2,4-diene-1-carboxylate + NAD+ <=> Catechol + NADH + CO2 + H+ (R00813, EC 1.3.1.25). Catalysed by dihydroxycyclohexadiene carboxylate dehydrogenase: benD (CEW89_02920).
Step 3: New starting compound: Toluate <=> cis-1,2-Dihydroxy-4-methylcyclohexa-3,5-diene-1-carboxylate. Toluate + Oxygen + NADH + H+ <=> cis-1,2-Dihydroxy-4-methylcyclohexa-3,5-diene-1-carboxylate + NAD+ (R05290, EC 1.14.12.-). Catalysed by benzoate/toluate 1,2-dioxygenase subunit alpha: CEW89_02905; benzoate/toluate 1,2-dioxygenase subunit beta: benB; benzoate/toluate 1,2-dioxygenase reductase component: CEW89_02915.
Step 4: cis-1,2-Dihydroxy-4-methylcyclohexa-3,5-diene-1-carboxylate <=> 4-Methylcatechol. cis-1,2-Dihydroxy-4-methylcyclohexa-3,5-diene-1-carboxylate + NAD+ <=> 4-Methylcatechol + CO2 + NADH + H+ (R05292, EC 1.3.1.67). Catalysed by dihydroxycyclohexadiene carboxylate dehydrogenase: benD.
Step 5: New starting compound: o-Toluate <=> 1,2-Dihydroxy-6-methylcyclohexa-3,5-dienecarboxylate. o-Toluate + Oxygen + NADH + H+ <=> 1,2-Dihydroxy-6-methylcyclohexa-3,5-dienecarboxylate + NAD+ (R05428, EC 1.14.12.-). Catalysed by benzoate/toluate 1,2-dioxygenase subunit alpha: CEW89_02905; benzoate/toluate 1,2-dioxygenase subunit beta: benB; benzoate/toluate 1,2-dioxygenase reductase component: CEW89_02915.
Step 6: 1,2-Dihydroxy-6-methylcyclohexa-3,5-dienecarboxylate <=> 2,3-Dihydroxytoluene. 1,2-Dihydroxy-6-methylcyclohexa-3,5-dienecarboxylate + NAD+ <=> 2,3-Dihydroxytoluene + NADH + CO2 + H+ (R05314, EC 1.3.1.68). Catalysed by dihydroxycyclohexadiene carboxylate dehydrogenase: benD.
Step 7: New starting compound: m-Methylbenzoate <=> 1,6-Dihydroxy-5-methylcyclohexa-2,4-dienecarboxylate. m-Methylbenzoate + NADH + Oxygen + H+ <=> 1,6-Dihydroxy-5-methylcyclohexa-2,4-dienecarboxylate + NAD+ (R05665, EC 1.14.12.-). Catalysed by benzoate/toluate 1,2-dioxygenase subunit alpha: CEW89_02905; benzoate/toluate 1,2-dioxygenase subunit beta: benB; benzoate/toluate 1,2-dioxygenase reductase component: CEW89_02915.
Step 8: 1,6-Dihydroxy-5-methylcyclohexa-2,4-dienecarboxylate <=> 2,3-Dihydroxytoluene. 1,6-Dihydroxy-5-methylcyclohexa-2,4-dienecarboxylate + NAD+ <=> 2,3-Dihydroxytoluene + CO2 + NADH + H+ (R05309, EC 1.3.1.-). Catalysed by dihydroxycyclohexadiene carboxylate dehydrogenase: benD.

Reaction sequence 14
Step 1: Phosphoenolpyruvate + D-Erythrose 4-phosphate <=> 2-Dehydro-3-deoxy-D-arabino-heptonate 7-phosphate. Phosphoenolpyruvate + D-Erythrose 4-phosphate + H2O <=> 2-Dehydro-3-deoxy-D-arabino-heptonate 7-phosphate + Orthophosphate (R01826, EC 2.5.1.54). Catalysed by 3-deoxy-7-phosphoheptulonate synthase: CEW89_03645.
Step 2: 2-Dehydro-3-deoxy-D-arabino-heptonate 7-phosphate <=> 3-Dehydroquinate. 2-Dehydro-3-deoxy-D-arabino-heptonate 7-phosphate <=> 3-Dehydroquinate + Orthophosphate (R03083, EC 4.2.3.4). Catalysed by 3-dehydroquinate synthase: CEW89_03945.
Step 3: 3-Dehydroquinate <=> 3-Dehydroshikimate. 3-Dehydroquinate <=> 3-Dehydroshikimate + H2O (R03084, EC 4.2.1.10). Catalysed by 3-dehydroquinate dehydratase II: aroQ (CEW89_17460).
Step 4: 3-Dehydroshikimate <=> Shikimate. Shikimate + NADP+ <=> 3-Dehydroshikimate + NADPH + H+ (R02413, EC 1.1.1.25). Catalysed by shikimate dehydrogenase: CEW89_12930.
Step 5: Shikimate <=> Shikimate 3-phosphate. ATP + Shikimate <=> ADP + Shikimate 3-phosphate (R02412, EC 2.7.1.71). Catalysed by shikimate kinase: CEW89_03950.
Step 6: Shikimate 3-phosphate <=> 5-O-(1-Carboxyvinyl)-3-phosphoshikimate. Phosphoenolpyruvate + Shikimate 3-phosphate <=> Orthophosphate + 5-O-(1-Carboxyvinyl)-3-phosphoshikimate (R03460, EC 2.5.1.19). Catalysed by 3-phosphoshikimate 1-carboxyvinyltransferase: aroA (CEW89_16855).
Step 7: 5-O-(1-Carboxyvinyl)-3-phosphoshikimate <=> Chorismate. 5-O-(1-Carboxyvinyl)-3-phosphoshikimate <=> Chorismate + Orthophosphate (R01714, EC 4.2.3.5). Catalysed by chorismate synthase: CEW89_12430.

Reaction sequence 15
Step 1: L-Aspartate <=> Iminoaspartate. L-Aspartate + Oxygen <=> Iminoaspartate + Hydrogen peroxide (R00481, EC 1.4.3.16). Catalysed by L-aspartate oxidase: CEW89_04315. Alternatively: L-Aspartate + NAD+ <=> Iminoaspartate + NADH + H+ (R07410, EC 1.4.1.21). Catalysed by aspartate dehydrogenase: CEW89_04460. Alternatively: L-Aspartate + NADP+ <=> Iminoaspartate + NADPH + H+ (R07407, EC 1.4.1.21). Catalysed by aspartate dehydrogenase: CEW89_04460.
Step 2: Iminoaspartate <=> Quinolinate. Quinolinate + 2 H2O + Orthophosphate <=> Iminoaspartate + Glycerone phosphate (R04292, EC 2.5.1.72). Catalysed by quinolinate synthase: CEW89_04320.
Step 3: Quinolinate <=> Nicotinate D-ribonucleotide. Nicotinate D-ribonucleotide + Diphosphate + CO2 <=> Quinolinate + 5-Phospho-alpha-D-ribose 1-diphosphate (R03348, EC 2.4.2.19). Catalysed by nicotinate-nucleotide pyrophosphorylase (carboxylating): CEW89_04310.
Step 4: Nicotinate D-ribonucleotide <=> Deamino-NAD+. ATP + Nicotinate D-ribonucleotide <=> Diphosphate + Deamino-NAD+ (R03005, EC 2.7.7.18). Catalysed by nicotinate-nucleotide adenylyltransferase: CEW89_08960.
Step 5: Deamino-NAD+ <=> NAD+. ATP + Deamino-NAD+ + Ammonia <=> AMP + Diphosphate + NAD+ (R00189, EC 6.3.1.5). Catalysed by NAD+ synthase: CEW89_16580.

Reaction sequence 16
Step 1: D-Fructose 6-phosphate <=> D-Glucosamine 6-phosphate. L-Glutamine + D-Fructose 6-phosphate <=> L-Glutamate + D-Glucosamine 6-phosphate (R00768, EC 2.6.1.16). Catalysed by glutamine---fructose-6-phosphate transaminase (isomerizing): glmS (CEW89_07570).
Step 2: D-Glucosamine 6-phosphate <=> alpha-D-Glucosamine 1-phosphate. alpha-D-Glucosamine 1-phosphate <=> D-Glucosamine 6-phosphate (R02060, EC 5.4.2.10). Catalysed by phosphoglucosamine mutase: CEW89_07735.
Step 3: alpha-D-Glucosamine 1-phosphate <=> N-Acetyl-alpha-D-glucosamine 1-phosphate. Acetyl-CoA + alpha-D-Glucosamine 1-phosphate <=> CoA + N-Acetyl-alpha-D-glucosamine 1-phosphate (R05332, EC 2.3.1.157). Catalysed by bifunctional UDP-N-acetylglucosamine pyrophosphorylase / glucosamine-1-phosphate N-acetyltransferase: glmU (CEW89_07565).
Step 4: N-Acetyl-alpha-D-glucosamine 1-phosphate <=> UDP-N-acetyl-alpha-D-glucosamine. UTP + N-Acetyl-alpha-D-glucosamine 1-phosphate <=> Diphosphate + UDP-N-acetyl-alpha-D-glucosamine (R00416, EC 2.7.7.23). Catalysed by bifunctional UDP-N-acetylglucosamine pyrophosphorylase / glucosamine-1-phosphate N-acetyltransferase: glmU.
Step 5: UDP-N-acetyl-alpha-D-glucosamine <=> UDP-N-acetyl-3-(1-carboxyvinyl)-D-glucosamine. Phosphoenolpyruvate + UDP-N-acetyl-alpha-D-glucosamine <=> UDP-N-acetyl-3-(1-carboxyvinyl)-D-glucosamine + Orthophosphate (R00660, EC 2.5.1.7). Catalysed by UDP-N-acetylglucosamine 1-carboxyvinyltransferase: murA (CEW89_18010).
Step 6: UDP-N-acetyl-3-(1-carboxyvinyl)-D-glucosamine <=> UDP-N-acetylmuramate. UDP-N-acetylmuramate + NAD+ <=> UDP-N-acetyl-3-(1-carboxyvinyl)-D-glucosamine + NADH + H+ (R03191, EC 1.3.1.98). Catalysed by UDP-N-acetylmuramate dehydrogenase: CEW89_00120. Alternatively: UDP-N-acetylmuramate + NADP+ <=> UDP-N-acetyl-3-(1-carboxyvinyl)-D-glucosamine + NADPH + H+ (R03192, EC 1.3.1.98). Catalysed by UDP-N-acetylmuramate dehydrogenase: CEW89_00120.

Reaction sequence 17
Step 1: Chorismate <=> Anthranilate. Chorismate + Ammonia <=> Anthranilate + Pyruvate + H2O (R00985, EC 4.1.3.27). Catalysed by anthranilate synthase component I: CEW89_01190; anthranilate synthase component II: CEW89_06845. Alternatively: Chorismate + L-Glutamine <=> Anthranilate + Pyruvate + L-Glutamate (R00986, EC 4.1.3.27). Catalysed by anthranilate synthase component I: CEW89_01190; anthranilate synthase component II: CEW89_06845.
Step 2: Anthranilate <=> N-(5-Phospho-D-ribosyl)anthranilate. N-(5-Phospho-D-ribosyl)anthranilate + Diphosphate <=> Anthranilate + 5-Phospho-alpha-D-ribose 1-diphosphate (R01073, EC 2.4.2.18). Catalysed by anthranilate phosphoribosyltransferase: trpD (CEW89_06850).
Step 3: N-(5-Phospho-D-ribosyl)anthranilate <=> 1-(2-Carboxyphenylamino)-1-deoxy-D-ribulose 5-phosphate (R03509, EC 5.3.1.24). Catalysed by phosphoribosylanthranilate isomerase: CEW89_16900.
Step 4: 1-(2-Carboxyphenylamino)-1-deoxy-D-ribulose 5-phosphate <=> Indoleglycerol phosphate. 1-(2-Carboxyphenylamino)-1-deoxy-D-ribulose 5-phosphate <=> Indoleglycerol phosphate + CO2 + H2O (R03508, EC 4.1.1.48). Catalysed by indole-3-glycerol phosphate synthase: CEW89_06890.
Step 5: Indoleglycerol phosphate <=> L-Tryptophan. L-Serine + Indoleglycerol phosphate <=> L-Tryptophan + D-Glyceraldehyde 3-phosphate + H2O (R02722, EC 4.2.1.20). Catalysed by tryptophan synthase alpha chain: CEW89_16975; tryptophan synthase beta chain: trpB (CEW89_16905).

Reaction sequence 18
Step 1: Uracil <=> 5,6-Dihydrouracil. 5,6-Dihydrouracil + NAD+ <=> Uracil + NADH + H+ (R00977, EC 1.3.1.1). Catalysed by dihydropyrimidine dehydrogenase (NAD+) subunit PreT: CEW89_00990; dihydropyrimidine dehydrogenase (NAD+) subunit PreA: CEW89_00995.
Step 2: 5,6-Dihydrouracil <=> 3-Ureidopropionate. 5,6-Dihydrouracil + H2O <=> 3-Ureidopropionate (R02269, EC 3.5.2.2). Catalysed by dihydropyrimidinase: hydA (CEW89_01015).
Step 3: 3-Ureidopropionate <=> beta-Alanine. 3-Ureidopropionate + H2O <=> beta-Alanine + CO2 + Ammonia (R00905, EC 3.5.1.6). Catalysed by beta-ureidopropionase / N-carbamoyl-L-amino-acid hydrolase: CEW89_01010, CEW89_05545.
Step 4: New starting compound: Thymine <=> (R)-5,6-Dihydrothymine. (R)-5,6-Dihydrothymine + NAD+ <=> Thymine + NADH + H+ (R11026, EC 1.3.1.1). Catalysed by dihydropyrimidine dehydrogenase (NAD+) subunit PreT: CEW89_00990; dihydropyrimidine dehydrogenase (NAD+) subunit PreA: CEW89_00995.
Step 5: (R)-5,6-Dihydrothymine <=> (R)-3-Ureidoisobutyrate. (R)-5,6-Dihydrothymine + H2O <=> (R)-3-Ureidoisobutyrate (R03055, EC 3.5.2.2). Catalysed by dihydropyrimidinase: hydA.
Step 6: (R)-3-Ureidoisobutyrate <=> (R)-3-Amino-2-methylpropanoate. (R)-3-Ureidoisobutyrate + H2O <=> (R)-3-Amino-2-methylpropanoate + CO2 + Ammonia (R04666, EC 3.5.1.6). Catalysed by beta-ureidopropionase / N-carbamoyl-L-amino-acid hydrolase: CEW89_01010, CEW89_05545.

Reaction sequence 19
Step 1: UDP <=> dUDP. Reaction R02018 (CEW89_01290, CEW89_09725, CEW89_12565, nrdF), as in step 7 of reaction sequence 11.
Step 2: dUDP <=> dUTP. Reaction R02331 (CEW89_02860), as in step 8 of reaction sequence 11.
Step 3: dUTP <=> dUMP. dUTP + H2O <=> dUMP + Diphosphate (R02100, EC 3.6.1.23). Catalysed by dUTP diphosphatase: CEW89_09870.
Step 4: dUMP <=> dTMP. dUMP + 5,10-Methylenetetrahydrofolate <=> Dihydrofolate + dTMP (R02101, EC 2.1.1.45). Catalysed by thymidylate synthase: CEW89_08130.
Step 5: dTMP <=> dTDP. ATP + dTMP <=> ADP + dTDP (R02094, EC 2.7.4.9). Catalysed by dTMP kinase: tmk (CEW89_00480).
Step 6: dTDP <=> dTTP. ATP + dTDP <=> ADP + dTTP (R02093, EC 2.7.4.6). Catalysed by nucleoside-diphosphate kinase: CEW89_02860.

Reaction sequence 20 (genes listed for only part of it)
Step 1: AMP <=> IMP. Reaction R00181. No gene is listed for this step.
Step 2: IMP <=> Inosine. IMP + H2O <=> Inosine + Orthophosphate (R01126, EC 3.1.3.5). Catalysed by 5'/3'-nucleotidase: CEW89_07340; 5'-nucleotidase / UDP-sugar diphosphatase: CEW89_18555.
Step 3: From the substrate of step 1: AMP <=> Adenosine. AMP + H2O <=> Adenosine + Orthophosphate (R00183, EC 3.1.3.5). Catalysed by 5'/3'-nucleotidase: CEW89_07340; 5'-nucleotidase / UDP-sugar diphosphatase: CEW89_18555.
Step 4: Adenosine <=> Inosine. Adenosine + H2O <=> Inosine + Ammonia (R01560, EC 3.5.4.4). Catalysed by adenosine deaminase: CEW89_18460; purine-nucleoside/S-methyl-5'-thioadenosine phosphorylase / adenosine deaminase: CEW89_18095.
Step 5: Inosine <=> Hypoxanthine. Inosine + Orthophosphate <=> Hypoxanthine + alpha-D-Ribose 1-phosphate (R01863, EC 2.4.2.1). Catalysed by purine-nucleoside phosphorylase: deoD (CEW89_10040); purine-nucleoside/S-methyl-5'-thioadenosine phosphorylase / adenosine deaminase: CEW89_18095.
Step 6: Hypoxanthine <=> Xanthine. Hypoxanthine + NAD+ + H2O <=> Xanthine + NADH + H+ (R01768, EC 1.17.1.4). Catalysed by xanthine dehydrogenase small subunit: xdhA (CEW89_09765); xanthine dehydrogenase large subunit: xdhB (CEW89_09770).
Step 7: Xanthine <=> Urate. Xanthine + NAD+ + H2O <=> Urate + NADH + H+ (R02103, EC 1.17.1.4). Catalysed by xanthine dehydrogenase small subunit: xdhA; xanthine dehydrogenase large subunit: xdhB.

Reaction sequence 21
Step 1: L-Glutamate <=> N-Acetyl-L-glutamate. Acetyl-CoA + L-Glutamate <=> CoA + N-Acetyl-L-glutamate (R00259, EC 2.3.1.1). Catalysed by glutamate N-acetyltransferase / amino-acid N-acetyltransferase: CEW89_12695.
Step 2: N-Acetyl-L-glutamate <=> N-Acetyl-L-glutamate 5-phosphate. ATP + N-Acetyl-L-glutamate <=> ADP + N-Acetyl-L-glutamate 5-phosphate (R02649, EC 2.7.2.8). Catalysed by acetylglutamate kinase: argB (CEW89_15310).
Step 3: N-Acetyl-L-glutamate 5-phosphate <=> N-Acetyl-L-glutamate 5-semialdehyde. N-Acetyl-L-glutamate 5-semialdehyde + Orthophosphate + NADP+ <=> N-Acetyl-L-glutamate 5-phosphate + NADPH + H+ (R03443, EC 1.2.1.38). Catalysed by N-acetyl-gamma-glutamyl-phosphate reductase: CEW89_06990.
Step 4: N-Acetyl-L-glutamate 5-semialdehyde <=> N-Acetylornithine. N-Acetylornithine + 2-Oxoglutarate <=> N-Acetyl-L-glutamate 5-semialdehyde + L-Glutamate (R02283, EC 2.6.1.11). Catalysed by acetylornithine/N-succinyldiaminopimelate aminotransferase: CEW89_18285.
Step 5: N-Acetylornithine <=> L-Ornithine. N-Acetylornithine + L-Glutamate <=> L-Ornithine + N-Acetyl-L-glutamate (R02282, EC 2.3.1.35). Catalysed by glutamate N-acetyltransferase / amino-acid N-acetyltransferase: CEW89_12695.

Reaction sequence 22
Step 1: IMP <=> Xanthosine 5'-phosphate. IMP + NAD+ + H2O <=> Xanthosine 5'-phosphate + NADH + H+ (R01130, EC 1.1.1.205). Catalysed by IMP dehydrogenase: CEW89_05330.
Step 2: Xanthosine 5'-phosphate <=> GMP. ATP + Xanthosine 5'-phosphate + Ammonia <=> AMP + Diphosphate + GMP (R01230, EC 6.3.5.2). Catalysed by GMP synthase (glutamine-hydrolysing): CEW89_02520, CEW89_05145. Alternatively: ATP + Xanthosine 5'-phosphate + L-Glutamine + H2O <=> AMP + Diphosphate + GMP + L-Glutamate (R01231, EC 6.3.5.2). Catalysed by GMP synthase (glutamine-hydrolysing): CEW89_02520, CEW89_05145.
Step 3: GMP <=> GDP. ATP + GMP <=> ADP + GDP (R00332, EC 2.7.4.8). Catalysed by guanylate kinase: CEW89_03630.
Step 4: GDP <=> GTP. ATP + GDP <=> ADP + GTP (R00330, EC 2.7.4.6). Catalysed by nucleoside-diphosphate kinase: CEW89_02860.

Reaction sequence 23
Step 1: UMP <=> UDP. ATP + UMP <=> ADP + UDP (R00158, EC 2.7.4.22). Catalysed by uridylate kinase: CEW89_03885.
Step 2: UDP <=> UTP. ATP + UDP <=> ADP + UTP (R00156, EC 2.7.4.6). Catalysed by nucleoside-diphosphate kinase: CEW89_02860.
Step 3: UTP <=> CTP. ATP + UTP + Ammonia <=> ADP + Orthophosphate + CTP (R00571, EC 6.3.4.2). Catalysed by CTP synthase: CEW89_07965. Alternatively: ATP + UTP + L-Glutamine + H2O <=> ADP + Orthophosphate + CTP + L-Glutamate (R00573, EC 6.3.4.2). Catalysed by CTP synthase: CEW89_07965.
Step 4: CTP <=> CDP. ATP + CDP <=> ADP + CTP (R00570, EC 2.7.4.6). Catalysed by nucleoside-diphosphate kinase: CEW89_02860.

Reaction sequence 24
Step 1: Pantothenate <=> D-4'-Phosphopantothenate. ATP + Pantothenate <=> ADP + D-4'-Phosphopantothenate (R03018, EC 2.7.1.33). Catalysed by type III pantothenate kinase: CEW89_07425.
Step 2: D-4'-Phosphopantothenate <=> (R)-4'-Phosphopantothenoyl-L-cysteine. CTP + D-4'-Phosphopantothenate + L-Cysteine <=> CMP + Diphosphate + (R)-4'-Phosphopantothenoyl-L-cysteine (R04231, EC 6.3.2.5). Catalysed by phosphopantothenoylcysteine decarboxylase / phosphopantothenate---cysteine ligase: CEW89_09875.
Step 3: (R)-4'-Phosphopantothenoyl-L-cysteine <=> Pantetheine 4'-phosphate. (R)-4'-Phosphopantothenoyl-L-cysteine <=> Pantetheine 4'-phosphate + CO2 (R03269, EC 4.1.1.36). Catalysed by phosphopantothenoylcysteine decarboxylase / phosphopantothenate---cysteine ligase: CEW89_09875.
Step 4: Pantetheine 4'-phosphate <=> Dephospho-CoA. ATP + Pantetheine 4'-phosphate <=> Diphosphate + Dephospho-CoA (R03035, EC 2.7.7.3). Catalysed by pantetheine-phosphate adenylyltransferase: CEW89_07065.
Step 5: Dephospho-CoA <=> CoA. ATP + Dephospho-CoA <=> ADP + CoA (R00130, EC 2.7.1.24). Catalysed by dephospho-CoA kinase: CEW89_12935.

Reaction sequence 25
Step 1: GTP <=> (8S)-3',8-Cyclo-7,8-dihydroguanosine 5'-triphosphate. GTP + S-Adenosyl-L-methionine + Reduced acceptor <=> (8S)-3',8-Cyclo-7,8-dihydroguanosine 5'-triphosphate + 5'-Deoxyadenosine + L-Methionine + Acceptor (R09394, EC 4.1.99.22). Catalysed by GTP 3',8-cyclase: CEW89_07585.
Step 2: (8S)-3',8-Cyclo-7,8-dihydroguanosine 5'-triphosphate <=> Precursor Z. (8S)-3',8-Cyclo-7,8-dihydroguanosine 5'-triphosphate + H2O <=> Precursor Z + Diphosphate (R11372, EC 4.6.1.17). Catalysed by cyclic pyranopterin monophosphate synthase: moaC (CEW89_06895).
Step 3: Precursor Z <=> Molybdopterin. Precursor Z + 2 Thiocarboxy-[sulfur-carrier protein] <=> Molybdopterin + 2 Sulfur-carrier protein (R09395, EC 2.8.1.12). Catalysed by molybdopterin synthase catalytic subunit: CEW89_11185.
Step 4: Molybdopterin <=> Adenylated molybdopterin. ATP + Molybdopterin <=> Diphosphate + Adenylated molybdopterin (R09726, EC 2.7.7.75). Catalysed by molybdopterin adenylyltransferase: moaB (CEW89_11105).
Step 5: Adenylated molybdopterin <=> Molybdoenzyme molybdenum cofactor. Adenylated molybdopterin + Molybdate <=> Molybdoenzyme molybdenum cofactor + AMP + H2O (R09735, EC 2.10.1.1). Catalysed by molybdopterin molybdotransferase: CEW89_06900.

Reaction sequence 26
Step 1: IMP <=> N6-(1,2-Dicarboxyethyl)-AMP. GTP + IMP + L-Aspartate <=> GDP + Orthophosphate + N6-(1,2-Dicarboxyethyl)-AMP (R01135, EC 6.3.4.4). Catalysed by adenylosuccinate synthase: CEW89_07945.
Step 2: N6-(1,2-Dicarboxyethyl)-AMP <=> AMP. N6-(1,2-Dicarboxyethyl)-AMP <=> Fumarate + AMP (R01083, EC 4.3.2.2). Catalysed by adenylosuccinate lyase: CEW89_06620.
Step 3: AMP <=> ADP. ATP + AMP <=> 2 ADP (R00127, EC 2.7.4.3). Catalysed by adenylate kinase: CEW89_05820, CEW89_15225.
Step 4: ADP <=> ATP. ATP + NDP <=> ADP + Nucleoside triphosphate (R00331, EC 2.7.4.6). Catalysed by nucleoside-diphosphate kinase: CEW89_02860.

Reaction sequence 27
Step 1: beta-D-Glucose 6-phosphate <=> D-Glucono-1,5-lactone 6-phosphate. Reaction R02736 (zwf), as in step 1 of reaction sequence 5.
Step 2: D-Glucono-1,5-lactone 6-phosphate <=> 6-Phospho-D-gluconate. Reaction R02035 (pgl), as in step 2 of reaction sequence 5.
Step 3: 6-Phospho-D-gluconate <=> 2-Dehydro-3-deoxy-6-phospho-D-gluconate. 6-Phospho-D-gluconate <=> 2-Dehydro-3-deoxy-6-phospho-D-gluconate + H2O (R02036, EC 4.2.1.12). Catalysed by phosphogluconate dehydratase: CEW89_01460.
Step 4: 2-Dehydro-3-deoxy-6-phospho-D-gluconate <=> D-Glyceraldehyde 3-phosphate + Pyruvate (R05605, EC 4.1.2.14). Catalysed by 2-dehydro-3-deoxyphosphogluconate aldolase / (4S)-4-hydroxy-2-oxoglutarate aldolase: CEW89_01445.

Reaction sequence 28
Step 1: Glycine + Lipoylprotein <=> [Protein]-S8-aminomethyldihydrolipoyllysine + CO2 (R03425, EC 1.4.4.2). Catalysed by glycine cleavage system P protein (glycine dehydrogenase): gcvP (CEW89_16620).
Step 2: [Protein]-S8-aminomethyldihydrolipoyllysine + Tetrahydrofolate <=> Dihydrolipoylprotein + 5,10-Methylenetetrahydrofolate + Ammonia (R04125, EC 2.1.2.10). Catalysed by glycine cleavage system T protein (aminomethyltransferase): gcvT (CEW89_16610), CEW89_17230, CEW89_17315.
Step 3: Dihydrolipoylprotein <=> Lipoylprotein. Dihydrolipoylprotein + NAD+ <=> Lipoylprotein + NADH + H+ (R03815, EC 1.8.1.4). Catalysed by dihydrolipoyl dehydrogenase: lpdA, CEW89_08800.
Step 4: From the substrate of step 2: Glycine + Tetrahydrofolate <=> Ammonia + 5,10-Methylenetetrahydrofolate. Glycine + Tetrahydrofolate + NAD+ <=> 5,10-Methylenetetrahydrofolate + Ammonia + CO2 + NADH + H+ (R01221, EC 1.4.1.27). Catalysed by glycine cleavage system P protein (glycine dehydrogenase): gcvP; dihydrolipoyl dehydrogenase: lpdA, CEW89_08800; glycine cleavage system T protein (aminomethyltransferase): gcvT, CEW89_17230, CEW89_17315; glycine cleavage system H protein: gcvH (CEW89_16615).

Reaction sequence 29
Step 1: 3-Methyl-2-oxobutanoic acid + Acetyl-CoA <=> alpha-Isopropylmalate. alpha-Isopropylmalate + CoA <=> Acetyl-CoA + 3-Methyl-2-oxobutanoic acid + H2O (R01213, EC 2.3.3.13). Catalysed by 2-isopropylmalate synthase: CEW89_03140, CEW89_16565.
Step 2: alpha-Isopropylmalate => (2R,3S)-3-Isopropylmalate. alpha-Isopropylmalate <=> 2-Isopropylmaleate + H2O (R03968, EC 4.2.1.33). Catalysed by 3-isopropylmalate/(R)-2-methylmalate dehydratase large subunit: leuC (CEW89_13675); 3-isopropylmalate/(R)-2-methylmalate dehydratase small subunit: leuD (CEW89_13680). Then: (2R,3S)-3-Isopropylmalate <=> 2-Isopropylmaleate + H2O (R04001, EC 4.2.1.33). Catalysed by 3-isopropylmalate/(R)-2-methylmalate dehydratase large subunit: leuC; 3-isopropylmalate/(R)-2-methylmalate dehydratase small subunit: leuD.
Step 3: (2R,3S)-3-Isopropylmalate <=> 4-Methyl-2-oxopentanoate. (2R,3S)-3-Isopropylmalate + NAD+ <=> (2S)-2-Isopropyl-3-oxosuccinate + NADH + H+ (R04426, EC 1.1.1.85). Catalysed by 3-isopropylmalate dehydrogenase: leuB (CEW89_13710). Then: 4-Methyl-2-oxopentanoate + CO2 <=> (2S)-2-Isopropyl-3-oxosuccinate (R01652). Non-enzymatic.

The pathway described above: Metabolic pathways - Celeribacter ethanolicus
KEGG pathway ceh01100
